model_synecho (BioSystemsUM/biomeneco): Biosynthesis of amino acids
Organism: an organism or community that the file does not name
83 reactions and 84 genes.

reaction | equation | compartment | EC | gene rule | PMID
2-Phospho-D-glycerate <=> Phosphoenolpyruvate + H2O | 2-Phospho-D-glycerate ⇌ Phosphoenolpyruvate + H2O | cytoplasmic | 4.2.1.11 | WP_010874230.1 | -
Phosphoenolpyruvate + Shikimate 3-phosphate => Orthophosphate + 5-O-(1-Carboxyvinyl)-3-phosphoshikimate | Phosphoenolpyruvate + Shikimate 3-phosphate → 5-O-(1-Carboxyvinyl)-3-phosphoshikimate + Orthophosphate | cytoplasmic | 2.5.1.19 | WP_010873100.1 | -
5-O-(1-Carboxyvinyl)-3-phosphoshikimate => Chorismate + Orthophosphate | 5-O-(1-Carboxyvinyl)-3-phosphoshikimate → Orthophosphate + Chorismate | cytoplasmic | 4.2.3.5 | WP_010872045.1 | -
Chorismate + Ammonia => Anthranilate + Pyruvate + H2O | Ammonia + Chorismate → Anthranilate + H2O + Pyruvate + H+ | cytoplasmic | 4.1.3.27 | WP_010872839.1 or WP_010871318.1 or WP_014407140.1 | -
Pyruvate + 2-Oxobutanoate <=> (S)-2-Aceto-2-hydroxybutanoate + CO2 | 2-Oxobutanoate + Pyruvate + H+ ⇌ (S)-2-Aceto-2-hydroxybutanoate + CO2 | cytoplasmic | 2.2.1.6 | WP_014407139.1 or WP_010872604.1 or WP_274703325.1 | -
(S)-2-Aceto-2-hydroxybutanoate <=> (R)-3-Hydroxy-3-methyl-2-oxopentanoate | (S)-2-Aceto-2-hydroxybutanoate ⇌ (R)-3-Hydroxy-3-methyl-2-oxopentanoate | cytoplasmic | 1.1.1.86, 5.4.99.3 | WP_014407160.1 | -
(R)-2,3-Dihydroxy-3-methylpentanoate + NADP+ <=> (R)-3-Hydroxy-3-methyl-2-oxopentanoate + NADPH + H+ | NADP+ + (R)-2,3-Dihydroxy-3-methylpentanoate ⇌ NADPH + (R)-3-Hydroxy-3-methyl-2-oxopentanoate + H+ | cytoplasmic | 1.1.1.86 | WP_014407160.1 | -
L-Aspartate 4-semialdehyde + Pyruvate => (2S,4S)-4-Hydroxy-2,3,4,5-tetrahydrodipicolinate + H2O | L-Aspartate 4-semialdehyde + Pyruvate → (2S,4S)-4-Hydroxy-2,3,4,5-tetrahydrodipicolinate + H2O + H+ | cytoplasmic | 4.3.3.7 | WP_010874093.1 | -
2,3,4,5-Tetrahydrodipicolinate + NADP+ + H2O <=> (2S,4S)-4-Hydroxy-2,3,4,5-tetrahydrodipicolinate + NADPH + H+ | NADP+ + 2,3,4,5-Tetrahydrodipicolinate + H2O ⇌ (2S,4S)-4-Hydroxy-2,3,4,5-tetrahydrodipicolinate + NADPH + H+ | cytoplasmic | 1.17.1.8 | WP_010871272.1 | -
2,3,4,5-Tetrahydrodipicolinate + NAD+ + H2O <=> (2S,4S)-4-Hydroxy-2,3,4,5-tetrahydrodipicolinate + NADH + H+ | 2,3,4,5-Tetrahydrodipicolinate + NAD+ + H2O ⇌ (2S,4S)-4-Hydroxy-2,3,4,5-tetrahydrodipicolinate + NADH + H+ | cytoplasmic | 1.17.1.8 | WP_010871272.1 | -
2 Pyruvate => (S)-2-Acetolactate + CO2 | 2 Pyruvate + H+ → (S)-2-Acetolactate + CO2 | cytoplasmic | 2.2.1.6 | WP_274703325.1 or WP_014407139.1 or WP_010872604.1 | -
(S)-2-Acetolactate <=> 3-Hydroxy-3-methyl-2-oxobutanoic acid | (S)-2-Acetolactate ⇌ 3-Hydroxy-3-methyl-2-oxobutanoic acid | cytoplasmic | 1.1.1.86, 5.4.99.3 | WP_014407160.1 | -
NADPH + H+ + 3-Hydroxy-3-methyl-2-oxobutanoic acid => (R)-2,3-Dihydroxy-3-methylbutanoate + NADP+ | NADPH + 3-Hydroxy-3-methyl-2-oxobutanoic acid + H+ → NADP+ + (R)-2,3-Dihydroxy-3-methylbutanoate | cytoplasmic | 1.1.1.86 | WP_014407160.1 | -
(R)-2,3-Dihydroxy-3-methylbutanoate => 3-Methyl-2-oxobutanoic acid + H2O | (R)-2,3-Dihydroxy-3-methylbutanoate → H2O + 3-Methyl-2-oxobutanoic acid | cytoplasmic | 4.2.1.9 | WP_010874288.1 | -
L-Valine + 2-Oxoglutarate <=> 3-Methyl-2-oxobutanoic acid + L-Glutamate | L-Valine + 2-Oxoglutarate ⇌ L-Glutamate + 3-Methyl-2-oxobutanoic acid | cytoplasmic | 2.6.1.42, 2.6.1.6 | WP_010874016.1 | -
N-Acetylornithine + 2-Oxoglutarate <=> N-Acetyl-L-glutamate 5-semialdehyde + L-Glutamate | N-Acetylornithine + 2-Oxoglutarate ⇌ N-Acetyl-L-glutamate 5-semialdehyde + L-Glutamate | cytoplasmic | 2.6.1.11 | WP_010871788.1 | -
L-Glutamate + Phenylpyruvate => 2-Oxoglutarate + L-Phenylalanine | Phenylpyruvate + L-Glutamate → L-Phenylalanine + 2-Oxoglutarate | cytoplasmic | 2.6.1.57, 2.6.1.5, 2.6.1.1, 2.6.1.9 | WP_228670064.1 or WP_010873487.1 or WP_014407103.1 | -
L-Tyrosine + 2-Oxoglutarate <=> 3-(4-Hydroxyphenyl)pyruvate + L-Glutamate | L-Tyrosine + 2-Oxoglutarate ⇌ 3-(4-Hydroxyphenyl)pyruvate + L-Glutamate | cytoplasmic | 2.6.1.57, 2.6.1.5, 2.6.1.1, 2.6.1.9 | WP_010873487.1 or WP_228670064.1 or WP_014407103.1 | -
ATP + L-Glutamate + Ammonia => ADP + Orthophosphate + L-Glutamine | Ammonia + ATP + L-Glutamate → L-Glutamine + ADP + Orthophosphate + H+ | cytoplasmic | 6.3.1.2 | WP_010871683.1 or WP_010873133.1 | -
L-Glutamine + N-(5'-Phospho-D-1'-ribulosylformimino)-5-amino-1-(5''-phospho-D-ribosyl)-4-imidazolecarboxamide => L-Glutamate + H+ + D-erythro-1-(Imidazol-4-yl)glycerol 3-phosphate + 1-(5'-Phosphoribosyl)-5-amino-4-imidazolecarboxamide | L-Glutamine + N-(5'-Phospho-D-1'-ribulosylformimino)-5-amino-1-(5''-phospho-D-ribosyl)-4-imidazolecarboxamide → D-erythro-1-(Imidazol-4-yl)glycerol 3-phosphate + 1-(5'-Phosphoribosyl)-5-amino-4-imidazolecarboxamide + L-Glutamate + H+ | cytoplasmic | 4.3.2.10 | WP_010873786.1 or WP_010872815.1 | -
ATP + L-Glutamate => ADP + L-Glutamyl 5-phosphate | ATP + L-Glutamate → ADP + L-Glutamyl 5-phosphate | cytoplasmic | 2.7.2.11 | WP_010871725.1 | -
L-Glutamate 5-semialdehyde + Orthophosphate + NADP+ => L-Glutamyl 5-phosphate + NADPH + H+ | NADPH + L-Glutamyl 5-phosphate + H+ → L-Glutamate 5-semialdehyde + NADP+ + Orthophosphate | cytoplasmic | 1.2.1.41 | WP_010873626.1 or WP_010873533.1 | -
L-Isoleucine + 2-Oxoglutarate <=> (S)-3-Methyl-2-oxopentanoic acid + L-Glutamate | L-Isoleucine + 2-Oxoglutarate ⇌ (S)-3-Methyl-2-oxopentanoic acid + L-Glutamate | cytoplasmic | 2.6.1.42 | WP_010874016.1 | -
L-Histidinol phosphate + 2-Oxoglutarate <=> 3-(Imidazol-4-yl)-2-oxopropyl phosphate + L-Glutamate | L-Histidinol phosphate + 2-Oxoglutarate ⇌ 3-(Imidazol-4-yl)-2-oxopropyl phosphate + L-Glutamate | cytoplasmic | 2.6.1.9 | WP_014407103.1 | -
L-Leucine + 2-Oxoglutarate <=> 4-Methyl-2-oxopentanoate + L-Glutamate | L-Leucine + 2-Oxoglutarate ⇌ 4-Methyl-2-oxopentanoate + L-Glutamate | cytoplasmic | 2.6.1.42, 2.6.1.67, 2.6.1.6 | WP_010874016.1 | -
L-Aspartate + 2-Oxoglutarate <=> Oxaloacetate + L-Glutamate | L-Aspartate + 2-Oxoglutarate ⇌ Oxaloacetate + L-Glutamate | cytoplasmic | 2.6.1.1 | WP_010873487.1 | -
D-erythro-1-(Imidazol-4-yl)glycerol 3-phosphate => 3-(Imidazol-4-yl)-2-oxopropyl phosphate + H2O | D-erythro-1-(Imidazol-4-yl)glycerol 3-phosphate → 3-(Imidazol-4-yl)-2-oxopropyl phosphate + H2O | cytoplasmic | 4.2.1.19 | WP_010873799.1 | -
Chorismate + L-Glutamine => Anthranilate + Pyruvate + L-Glutamate | L-Glutamine + Chorismate → Anthranilate + L-Glutamate + Pyruvate + H+ | cytoplasmic | 4.1.3.27 | WP_010871318.1 or WP_010872839.1 or WP_014407140.1 | -
N-(5-Phospho-D-ribosyl)anthranilate + Diphosphate => Anthranilate + 5-Phospho-alpha-D-ribose 1-diphosphate | Anthranilate + 5-Phospho-alpha-D-ribose 1-diphosphate → Diphosphate + N-(5-Phospho-D-ribosyl)anthranilate | cytoplasmic | 2.4.2.18 | WP_010872292.1 | -
N-(5-Phospho-D-ribosyl)anthranilate <=> 1-(2-Carboxyphenylamino)-1-deoxy-D-ribulose 5-phosphate | N-(5-Phospho-D-ribosyl)anthranilate ⇌ 1-(2-Carboxyphenylamino)-1-deoxy-D-ribulose 5-phosphate | cytoplasmic | 5.3.1.24 | WP_010873159.1 | -
1-(2-Carboxyphenylamino)-1-deoxy-D-ribulose 5-phosphate => Indoleglycerol phosphate + CO2 + H2O | 1-(2-Carboxyphenylamino)-1-deoxy-D-ribulose 5-phosphate + H+ → CO2 + H2O + Indoleglycerol phosphate | cytoplasmic | 4.1.1.48 | WP_010874086.1 | -
L-Serine + Indoleglycerol phosphate => L-Tryptophan + D-Glyceraldehyde 3-phosphate + H2O | L-Serine + Indoleglycerol phosphate → D-Glyceraldehyde 3-phosphate + L-Tryptophan + H2O | cytoplasmic | 4.2.1.20 | WP_010874061.1 or WP_010871502.1 | -
Sedoheptulose 7-phosphate + D-Glyceraldehyde 3-phosphate <=> D-Ribose 5-phosphate + D-Xylulose 5-phosphate | D-Glyceraldehyde 3-phosphate + Sedoheptulose 7-phosphate ⇌ D-Ribose 5-phosphate + D-Xylulose 5-phosphate | cytoplasmic | 2.2.1.1 | WP_010871940.1 | -
D-Ribose 5-phosphate <=> D-Ribulose 5-phosphate | D-Ribose 5-phosphate ⇌ D-Ribulose 5-phosphate | cytoplasmic | 5.3.1.6 | WP_010873640.1 | -
D-Ribulose 5-phosphate <=> D-Xylulose 5-phosphate | D-Ribulose 5-phosphate ⇌ D-Xylulose 5-phosphate | cytoplasmic | 5.1.3.1 | WP_010872762.1 | -
beta-D-Fructose 6-phosphate + D-Glyceraldehyde 3-phosphate <=> D-Erythrose 4-phosphate + D-Xylulose 5-phosphate | D-Glyceraldehyde 3-phosphate + beta-D-Fructose 6-phosphate ⇌ D-Erythrose 4-phosphate + D-Xylulose 5-phosphate | cytoplasmic | 2.2.1.1 | WP_010871940.1 | -
Sedoheptulose 7-phosphate + D-Glyceraldehyde 3-phosphate <=> D-Erythrose 4-phosphate + beta-D-Fructose 6-phosphate | D-Glyceraldehyde 3-phosphate + Sedoheptulose 7-phosphate ⇌ D-Erythrose 4-phosphate + beta-D-Fructose 6-phosphate | cytoplasmic | 2.2.1.2 | WP_010871442.1 | -
ATP + beta-D-Fructose 6-phosphate => ADP + beta-D-Fructose 1,6-bisphosphate | ATP + beta-D-Fructose 6-phosphate → ADP + H+ + beta-D-Fructose 1,6-bisphosphate | cytoplasmic | 2.7.1.11 | WP_010871475.1 or WP_010873994.1 | -
beta-D-Fructose 1,6-bisphosphate <=> Glycerone phosphate + D-Glyceraldehyde 3-phosphate | beta-D-Fructose 1,6-bisphosphate ⇌ D-Glyceraldehyde 3-phosphate + Glycerone phosphate | cytoplasmic | 4.1.2.13 | WP_010873024.1 or WP_010873412.1 | -
D-Glyceraldehyde 3-phosphate <=> Glycerone phosphate | D-Glyceraldehyde 3-phosphate ⇌ Glycerone phosphate | cytoplasmic | 5.3.1.1 | WP_010873374.1 | -
D-Glyceraldehyde 3-phosphate + Orthophosphate + NAD+ <=> 3-Phospho-D-glyceroyl phosphate + NADH + H+ | D-Glyceraldehyde 3-phosphate + Orthophosphate + NAD+ ⇌ 3-Phospho-D-glyceroyl phosphate + NADH + H+ | cytoplasmic | 1.2.1.12, 1.2.1.59 | WP_014407094.1 or WP_010874115.1 | -
ATP + 3-Phospho-D-glycerate <=> ADP + 3-Phospho-D-glyceroyl phosphate | ATP + 3-Phospho-D-glycerate ⇌ 3-Phospho-D-glyceroyl phosphate + ADP | cytoplasmic | 2.7.2.3 | WP_010873144.1 | -
D-Glyceraldehyde 3-phosphate + Orthophosphate + NADP+ <=> 3-Phospho-D-glyceroyl phosphate + NADPH + H+ | D-Glyceraldehyde 3-phosphate + NADP+ + Orthophosphate ⇌ 3-Phospho-D-glyceroyl phosphate + NADPH + H+ | cytoplasmic | 1.2.1.13, 1.2.1.59 | WP_010874115.1 | -
ATP + D-Ribose 5-phosphate <=> AMP + 5-Phospho-alpha-D-ribose 1-diphosphate | D-Ribose 5-phosphate + ATP ⇌ AMP + 5-Phospho-alpha-D-ribose 1-diphosphate + H+ | cytoplasmic | 2.7.6.1 | WP_010873832.1 | -
LL-2,6-Diaminoheptanedioate + 2-Oxoglutarate => 2,3,4,5-Tetrahydrodipicolinate + L-Glutamate + H2O | LL-2,6-Diaminoheptanedioate + 2-Oxoglutarate → 2,3,4,5-Tetrahydrodipicolinate + L-Glutamate + H2O + H+ | cytoplasmic | 2.6.1.83 | WP_010873432.1 or WP_010871505.1 or WP_010873811.1 | -
N-Acetyl-L-glutamate 5-semialdehyde + Orthophosphate + NADP+ <=> N-Acetyl-L-glutamate 5-phosphate + NADPH + H+ | NADP+ + N-Acetyl-L-glutamate 5-semialdehyde + Orthophosphate ⇌ NADPH + N-Acetyl-L-glutamate 5-phosphate + H+ | cytoplasmic | 1.2.1.38 | WP_010873785.1 | -
ATP + N-Acetyl-L-glutamate <=> ADP + N-Acetyl-L-glutamate 5-phosphate | N-Acetyl-L-glutamate + ATP ⇌ ADP + N-Acetyl-L-glutamate 5-phosphate | cytoplasmic | 2.7.2.8 | WP_010871986.1 | -
Chorismate => Prephenate | Chorismate → Prephenate | cytoplasmic | 5.4.99.5 | WP_010873856.1 | -
NADPH + (S)-1-Pyrroline-5-carboxylate + 2 H+ => NADP+ + L-Proline | NADPH + (S)-1-Pyrroline-5-carboxylate + 2 H+ → NADP+ + L-Proline | cytoplasmic | 1.5.1.2 | WP_010874161.1 | -
NADH + (S)-1-Pyrroline-5-carboxylate + 2 H+ => NAD+ + L-Proline | (S)-1-Pyrroline-5-carboxylate + NADH + 2 H+ → NAD+ + L-Proline | cytoplasmic | 1.5.1.2 | WP_010874161.1 | -
L-Histidinol phosphate + H2O => L-Histidinol + Orthophosphate | L-Histidinol phosphate + H2O → L-Histidinol + Orthophosphate | cytoplasmic | 3.1.3.15 | WP_010872489.1 | -
L-Homocysteine + 5-Methyltetrahydrofolate => L-Methionine + Tetrahydrofolate | L-Homocysteine + 5-Methyltetrahydrofolate → L-Methionine + Tetrahydrofolate | cytoplasmic | 2.1.1.13 | WP_010873665.1 | -
ATP + H2O + L-Methionine => Orthophosphate + Diphosphate + S-Adenosyl-L-methionine | L-Methionine + ATP + H2O → Diphosphate + S-Adenosyl-L-methionine + Orthophosphate | cytoplasmic | 2.5.1.6 | WP_010871517.1 | -
5,10-Methylenetetrahydrofolate + Glycine + H2O <=> Tetrahydrofolate + L-Serine | 5,10-Methylenetetrahydrofolate + Glycine + H2O ⇌ L-Serine + Tetrahydrofolate | cytoplasmic | 2.1.2.1 | WP_010871753.1 | -
L-Serine + Acetyl-CoA <=> O-Acetyl-L-serine + CoA | L-Serine + Acetyl-CoA ⇌ O-Acetyl-L-serine + CoA | cytoplasmic | 2.3.1.30 | WP_010872790.1 | -
O-Acetyl-L-serine + Hydrogen sulfide => L-Cysteine + Acetate | O-Acetyl-L-serine + Hydrogen sulfide → L-Cysteine + Acetate | cytoplasmic | 2.5.1.65, 2.5.1.47 | WP_010871292.1 or WP_014407087.1 | -
L-Serine => Pyruvate + Ammonia | L-Serine → Ammonia + Pyruvate | cytoplasmic | 4.3.1.19, 4.3.1.17 | WP_010872036.1 | -
L-Homoserine + NADP+ <=> L-Aspartate 4-semialdehyde + NADPH + H+ | L-Homoserine + NADP+ ⇌ NADPH + L-Aspartate 4-semialdehyde + H+ | cytoplasmic | 1.1.1.3 | WP_010873552.1 | -
L-Aspartate 4-semialdehyde + Orthophosphate + NADP+ <=> 4-Phospho-L-aspartate + NADPH + H+ | NADP+ + L-Aspartate 4-semialdehyde + Orthophosphate ⇌ NADPH + H+ + 4-Phospho-L-aspartate | cytoplasmic | 1.2.1.11 | WP_010874092.1 | -
L-Homoserine + NAD+ <=> L-Aspartate 4-semialdehyde + NADH + H+ | L-Homoserine + NAD+ ⇌ L-Aspartate 4-semialdehyde + NADH + H+ | cytoplasmic | 1.1.1.3 | WP_010873552.1 | -
2-Phospho-D-glycerate <=> 3-Phospho-D-glycerate | 2-Phospho-D-glycerate ⇌ 3-Phospho-D-glycerate | cytoplasmic | 5.4.2.12, 5.4.2.11 | WP_010873233.1 | -
3-Phospho-D-glycerate + NAD+ <=> 3-Phosphonooxypyruvate + NADH + H+ | NAD+ + 3-Phospho-D-glycerate ⇌ 3-Phosphonooxypyruvate + NADH + H+ | cytoplasmic | 1.1.1.95 | WP_010872507.1 or WP_010872684.1 | -
O-Phospho-L-serine + Hydrogen sulfide => L-Cysteine + Orthophosphate | O-Phospho-L-serine + H+ + Hydrogen sulfide → L-Cysteine + Orthophosphate | cytoplasmic | 2.5.1.65, 2.5.1.47 | WP_014407087.1 or WP_010871292.1 | -
Carbamoyl phosphate + L-Ornithine => Orthophosphate + L-Citrulline | L-Ornithine + Carbamoyl phosphate → L-Citrulline + Orthophosphate + H+ | cytoplasmic | 2.1.3.3 | WP_010874071.1 | -
ATP + L-Citrulline + L-Aspartate => AMP + Diphosphate + N-(L-Arginino)succinate | L-Aspartate + L-Citrulline + ATP → Diphosphate + N-(L-Arginino)succinate + AMP + H+ | cytoplasmic | 6.3.4.5 | WP_010874321.1 | -
N-(L-Arginino)succinate <=> Fumarate + L-Arginine | N-(L-Arginino)succinate ⇌ Fumarate + L-Arginine | cytoplasmic | 4.3.2.1 | WP_010871913.1 | -
1-(5-Phospho-D-ribosyl)-ATP + Diphosphate => ATP + 5-Phospho-alpha-D-ribose 1-diphosphate | 1-(5-Phospho-D-ribosyl)-ATP + Diphosphate → ATP + 5-Phospho-alpha-D-ribose 1-diphosphate | cytoplasmic | 2.4.2.17 | WP_010874078.1 | -
2-Dehydro-3-deoxy-D-arabino-heptonate 7-phosphate => 3-Dehydroquinate + Orthophosphate | 2-Dehydro-3-deoxy-D-arabino-heptonate 7-phosphate → 3-Dehydroquinate + Orthophosphate | cytoplasmic | 4.2.3.4 | WP_010872693.1 | -
3-Dehydroquinate <=> 3-Dehydroshikimate + H2O | 3-Dehydroquinate ⇌ 3-Dehydroshikimate + H2O | cytoplasmic | 4.2.1.10 | WP_010872028.1 | -
3-Dehydroshikimate + NADPH + H+ => NADP+ + Shikimate | 3-Dehydroshikimate + NADPH + H+ → Shikimate + NADP+ | cytoplasmic | 1.1.1.282, 1.1.1.25 | WP_010874181.1 | -
ATP + Shikimate => ADP + Shikimate 3-phosphate | Shikimate + ATP → ADP + Shikimate 3-phosphate + H+ | cytoplasmic | 2.7.1.71 | WP_010871441.1 | -
LL-2,6-Diaminoheptanedioate <=> meso-2,6-Diaminoheptanedioate | LL-2,6-Diaminoheptanedioate ⇌ meso-2,6-Diaminoheptanedioate | cytoplasmic | 5.1.1.7 | WP_010874266.1 | -
5-(5-Phospho-D-ribosylaminoformimino)-1-(5-phosphoribosyl)-imidazole-4-carboxamide <=> N-(5'-Phospho-D-1'-ribulosylformimino)-5-amino-1-(5''-phospho-D-ribosyl)-4-imidazolecarboxamide | 5-(5-Phospho-D-ribosylaminoformimino)-1-(5-phosphoribosyl)-imidazole-4-carboxamide ⇌ N-(5'-Phospho-D-1'-ribulosylformimino)-5-amino-1-(5''-phospho-D-ribosyl)-4-imidazolecarboxamide | cytoplasmic | 5.3.1.16 | WP_010874150.1 | -
(2R,3S)-3-Isopropylmalate <=> alpha-Isopropylmalate | (2R,3S)-3-Isopropylmalate ⇌ alpha-Isopropylmalate | cytoplasmic | 4.2.1.33 | WP_010874219.1 or WP_010872920.1 | -
Acetyl-CoA + 3-Methyl-2-oxobutanoic acid + H2O => alpha-Isopropylmalate + CoA | alpha-Isopropylmalate + CoA + H+ → H2O + 3-Methyl-2-oxobutanoic acid + Acetyl-CoA | cytoplasmic | 2.3.3.13 | WP_010873307.1 | -
Citrate <=> Isocitrate | Citrate ⇌ Isocitrate | cytoplasmic | 4.2.1.3 | WP_010874171.1 | -
Isocitrate + NADP+ => NADPH + CO2 + 2-Oxoglutarate | NADP+ + Isocitrate → NADPH + CO2 + 2-Oxoglutarate | cytoplasmic | 1.1.1.42 | WP_010871465.1 | -
ATP + L-Homoserine => ADP + O-Phospho-L-homoserine | L-Homoserine + ATP → ADP + O-Phospho-L-homoserine + H+ | cytoplasmic | 2.7.1.39 | WP_010872321.1 or WP_010872002.1 | -
O-Phospho-L-homoserine + H2O => L-Threonine + Orthophosphate | H2O + O-Phospho-L-homoserine → L-Threonine + Orthophosphate | cytoplasmic | 4.2.3.1 | WP_010872904.1 or WP_010872388.1 | -
L-Threonine => 2-Oxobutanoate + Ammonia | L-Threonine → 2-Oxobutanoate + Ammonia | cytoplasmic | 4.3.1.19 | WP_010872036.1 | -
(R)-2,3-Dihydroxy-3-methylpentanoate => (S)-3-Methyl-2-oxopentanoic acid + H2O | (R)-2,3-Dihydroxy-3-methylpentanoate → (S)-3-Methyl-2-oxopentanoic acid + H2O | cytoplasmic | 4.2.1.9 | WP_010874288.1 | -
ATP + L-Aspartate => ADP + 4-Phospho-L-aspartate | L-Aspartate + ATP → ADP + 4-Phospho-L-aspartate | cytoplasmic | 2.7.2.4 | WP_010874158.1 | -
NAD+ + (2R,3S)-3-Isopropylmalate => 4-Methyl-2-oxopentanoate + NADH + CO2 | (2R,3S)-3-Isopropylmalate + NAD+ → 4-Methyl-2-oxopentanoate + CO2 + NADH | cytoplasmic | - | - | -

Genes: WP_010874230.1, WP_014407160.1, WP_010872839.1, WP_010871318.1, WP_014407140.1, WP_010871517.1, WP_010873144.1, WP_010874161.1, WP_010871788.1, WP_010874321.1, WP_010874092.1, WP_010871272.1, WP_010871940.1, WP_010874288.1, WP_010872028.1, WP_010874086.1, WP_010871292.1, WP_014407087.1, WP_014407094.1, WP_010874115.1, WP_228670064.1, WP_010873487.1, WP_014407103.1, WP_010873626.1, WP_010873533.1, WP_010872489.1, WP_010871441.1, WP_010873856.1, WP_010873640.1, WP_010873665.1, WP_010872790.1, WP_010873552.1, WP_010873233.1, WP_010873307.1, WP_010872762.1, WP_010873374.1, WP_010872036.1, WP_010871442.1, WP_010874071.1, WP_010874078.1, WP_010872693.1, WP_010874266.1, WP_014407139.1, WP_010872604.1, WP_274703325.1, WP_010872045.1, WP_010873159.1, WP_010871683.1, WP_010873133.1, WP_010871725.1, WP_010873785.1, WP_010874150.1, WP_010872904.1, WP_010872388.1, WP_010874219.1, WP_010872920.1, WP_010872507.1, WP_010872684.1, WP_010874171.1, WP_010871753.1, WP_010874061.1, WP_010871502.1, WP_010874016.1, WP_010872292.1, WP_010872321.1, WP_010872002.1, WP_010871986.1, WP_010874093.1, WP_010874181.1, WP_010873024.1, WP_010873412.1, WP_010871465.1, WP_010874158.1, WP_010871475.1, WP_010873994.1, WP_010873100.1, WP_010873786.1, WP_010872815.1, WP_010873799.1, WP_010871913.1, WP_010873432.1, WP_010871505.1, WP_010873811.1, WP_010873832.1